EMBL GEMs Paraclostridium bifermentans ATCC 638: Carbohydrates and related molecules
Organism: Paraclostridium bifermentans ATCC 638
5 reactions and 3 genes.
The model file names no subsystems; reactions are grouped by the subsystem or pathway that their identifiers have in BiGG, VMH, KEGG or MetaCyc, so a group may be only a fragment of its pathway.

- L-Arabinose + H+ + NADPH <=> NADP+ + L Arabinitol in the cytosol. Arabinose reductase (EC 1.1.1.2, 1.1.1.21), encoded by KXZ80_RS15710.
- H2O + Cellobiose => 2 D-Glucose in the extracellular space. Beta glucosidase  cellobiose (EC 3.2.1.21, 3.2.1.74), encoded by KXZ80_RS03565.
- H2O + Alpha Methyl D glucoside => D-Glucose + Methanol in the extracellular space. Beta glucosidase  methyl alpha D glucoside (EC 3.2.1.21), encoded by KXZ80_RS03565.
- H2O + Beta Methylglucoside => D-Glucose + Methanol in the extracellular space. Beta glucosidase (EC 3.2.1.21), encoded by KXZ80_RS03565.
- H2O + Salicin 6-phosphate => D-Glucose 6-phosphate + 2 Hydroxymethyl phenol in the cytosol. Salicin 6 phosphate glucohydrolase (EC 3.2.1.86), encoded by KXZ80_RS02750.